Nucleotide Salvage Pathway in Burkholderia gladioli
Subsystem of Burkholderia.gladioli_10_model (LanCong07/maize), a genome-scale metabolic model of Burkholderia gladioli. It holds 22 reactions and 4 genes.
The model file names no subsystems; reactions are grouped by the subsystem or pathway that their identifiers have in BiGG, VMH, KEGG or MetaCyc, so a group may be only a fragment of its pathway.

reaction | equation | compartment | EC | gene rule | PMID
Adenylate kinase | AMP + ATP ⇌ 2 ADP | cytosol | 2.7.4.3 | - | -
Ap4A synthetase | 2 ATP + H+ → P1,P4-Bis(5'-adenosyl) tetraphosphate + Diphosphate | cytosol | 2.7.7 | bin1_SPAdes_re_assembly_contigs_fa_58 | -
Ap4A hydrolase | P1,P4-Bis(5'-adenosyl) tetraphosphate + H2O → 2 ADP + 2 H+ | cytosol | 3.6.1.41 | - | -
DTMP kinase | ATP + DTMP ⇌ ADP + DTDP | cytosol | 2.7.4.12, 2.7.4.13, 2.7.4.9 | - | -
Nucleoside-diphosphate kinase (ATP:dTDP) | ATP + DTDP ⇌ ADP + DTTP | cytosol | 2.7.4.6 | - | -
Guanylate kinase (GMP:ATP) | ATP + GMP ⇌ ADP + GDP | cytosol | 2.7.4.8 | - | -
Hypoxanthine dehydrogenase | H2O + Hypoxanthine + NAD+ → H+ + NADH + Xanthine | cytosol | 1.17.1.4 | bin1_SPAdes_re_assembly_contigs_fa_25 | -
Xanthine dehydrogenase | H2O + NAD+ + Xanthine → H+ + NADH + Urate | cytosol | 1.17.1.4 | bin1_SPAdes_re_assembly_contigs_fa_25 | -
Nucleoside-diphosphate kinase (ATP:UDP) | ATP + UDP ⇌ ADP + UTP | cytosol | 2.7.4.6 | - | -
5'-nucleotidase (IMP) | H2O + IMP → Inosine + Phosphate | cytosol | 3.1.3.5, 3.1.3.99 | - | -
Nucleoside-triphosphatase (GTP) | GTP + H2O → GDP + H+ + Phosphate | cytosol | 3.6.1.15, 3.6.1.5, 3.6.5.1, 3.6.5.2, 3.6.5.3, 3.6.5.4, 3.6.5.5, 3.6.5.6 | bin1_SPAdes_re_assembly_contigs_fa_61 | -
Nucleoside triphosphate pyrophosphorylase (ctp) | CTP + H2O → CMP + H+ + Diphosphate | cytosol | 3.6.1.65, 3.6.1.8, 3.6.1.9 | - | -
Ribonucleoside-diphosphate reductase (ADP) | ADP + Reduced thioredoxin → DADP + H2O + Oxidized thioredoxin | cytosol | 1.17.4.1 | bin1_SPAdes_re_assembly_contigs_fa_5 | -
Ribonucleoside-diphosphate reductase (GDP) | GDP + Reduced thioredoxin → DGDP + H2O + Oxidized thioredoxin | cytosol | 1.17.4.1 | bin1_SPAdes_re_assembly_contigs_fa_5 | -
Nucleoside-diphosphate kinase (ATP:dGDP) | ATP + DGDP ⇌ ADP + DGTP | cytosol | 2.7.4.6 | - | -
Ribonucleoside-diphosphate reductase (CDP) | CDP + Reduced thioredoxin → DCDP + H2O + Oxidized thioredoxin | cytosol | 1.17.4.1 | bin1_SPAdes_re_assembly_contigs_fa_5 | -
Nucleoside-diphosphate kinase (ATP:dCDP) | ATP + DCDP ⇌ ADP + DCTP | cytosol | 2.7.4.6 | - | -
Ribonucleoside-diphosphate reductase (UDP) | Reduced thioredoxin + UDP → DUDP + H2O + Oxidized thioredoxin | cytosol | 1.17.4.1 | bin1_SPAdes_re_assembly_contigs_fa_5 | -
Uridylate kinase (dUMP) | ATP + DUMP ⇌ ADP + DUDP | cytosol | 2.7.4.13, 2.7.4.4, 2.7.4.9 | - | -
Ribonucleoside triphosphate reductase  ATP | ATP + Reduced thioredoxin → DATP + H2O + Oxidized thioredoxin | cytosol | 1.17.4.2 | - | -
Ribonucleoside triphosphate reductase  CTP | CTP + Reduced thioredoxin → DCTP + H2O + Oxidized thioredoxin | cytosol | 1.17.4.2 | - | -
UMP kinase | ATP + UMP ⇌ ADP + UDP | cytosol | 2.7.4.14, 2.7.4.22, 2.7.4.4 | - | -

Genes: bin1_SPAdes_re_assembly_contigs_fa_58, bin1_SPAdes_re_assembly_contigs_fa_25, bin1_SPAdes_re_assembly_contigs_fa_61, bin1_SPAdes_re_assembly_contigs_fa_5